Pathway: 2-Oxocarboxylic acid metabolism - Wolbachia endosymbiont of Dipetalonema caudispina
KEGG pathway weu01210
Organism: Wolbachia endosymbiont of Dipetalonema caudispina (Prokaryotes > Bacteria > Alphaproteobacteria > Wolbachia)
Genes are placed on KEGG's reference pathway by orthology. The organism may not use every step.
Class: Pathway map

Citrate cycle, first carbon oxidation, oxaloacetate => 2-oxoglutarate (module M00010, complete in this genome):
(1) Oxaloacetate + Acetyl-CoA => Citrate. Citrate + CoA <=> Acetyl-CoA + H2O + Oxaloacetate (R00351, EC 2.3.3.1). Catalysed by citrate synthase: GOY14_01815.
(2) Citrate => Isocitrate. Citrate <=> cis-Aconitate + H2O (R01325, EC 4.2.1.3). Catalysed by aconitate hydratase: acnA (GOY14_00935). Then: Isocitrate <=> cis-Aconitate + H2O (R01900, EC 4.2.1.3). Catalysed by aconitate hydratase: acnA. Alternatively: Citrate <=> Isocitrate (R01324, EC 4.2.1.3). Catalysed by aconitate hydratase: acnA.
(3) Isocitrate => 2-Oxoglutarate. Isocitrate + NADP+ <=> Oxalosuccinate + NADPH + H+ (R01899, EC 1.1.1.42). Catalysed by isocitrate dehydrogenase: icd (GOY14_00690). Then: Oxalosuccinate <=> 2-Oxoglutarate + CO2 (R00268, EC 1.1.1.42). Catalysed by isocitrate dehydrogenase: icd. Alternatively: Isocitrate + NADP+ <=> 2-Oxoglutarate + CO2 + NADPH + H+ (R00267, EC 1.1.1.42). Catalysed by isocitrate dehydrogenase: icd.

Further reactions:
* N-Acetyl-L-glutamate => N-Acetyl-L-glutamate 5-phosphate. ATP + N-Acetyl-L-glutamate <=> ADP + N-Acetyl-L-glutamate 5-phosphate (R02649, EC 2.7.2.8). Catalysed by acetylglutamate kinase: argB (GOY14_03100).
* N-Acetyl-L-glutamate 5-semialdehyde => N-Acetylornithine. N-Acetylornithine + 2-Oxoglutarate <=> N-Acetyl-L-glutamate 5-semialdehyde + L-Glutamate (R02283, EC 2.6.1.11). Catalysed by acetylornithine/N-succinyldiaminopimelate aminotransferase: GOY14_00320.
* L-Aspartate => 4-Phospho-L-aspartate. ATP + L-Aspartate <=> ADP + 4-Phospho-L-aspartate (R00480, EC 2.7.2.4). Catalysed by aspartate kinase: GOY14_01180.
* 4-Phospho-L-aspartate => L-Aspartate 4-semialdehyde. L-Aspartate 4-semialdehyde + Orthophosphate + NADP+ <=> 4-Phospho-L-aspartate + NADPH + H+ (R02291, EC 1.2.1.11). Catalysed by aspartate-semialdehyde dehydrogenase: GOY14_00420.
* Links 2-Oxoglutarate + L-Phenylalanine and L-Glutamate + Phenylpyruvate. L-Phenylalanine + 2-Oxoglutarate <=> Phenylpyruvate + L-Glutamate (R00694, EC 2.6.1.1). Catalysed by aspartate aminotransferase: GOY14_00015.
* Links 2-Oxoglutarate + L-Tyrosine and L-Glutamate + 3-(4-Hydroxyphenyl)pyruvate. L-Tyrosine + 2-Oxoglutarate <=> 3-(4-Hydroxyphenyl)pyruvate + L-Glutamate (R00734, EC 2.6.1.1). Catalysed by aspartate aminotransferase: GOY14_00015.
* 2-Oxoglutarate => Succinyl-CoA. 2-Oxoglutarate + CoA + NAD+ <=> Succinyl-CoA + CO2 + NADH + H+ (R08549, EC 1.2.1.105). Catalysed by 2-oxoglutarate dehydrogenase E1 component: GOY14_01750; dihydrolipoyl dehydrogenase: lpdA (GOY14_01755), lpdA (GOY14_02510); 2-oxoglutarate dehydrogenase E2 component (dihydrolipoamide succinyltransferase): odhB (GOY14_00555).
* 2-Oxoadipate => Glutaryl-CoA. 2-Oxoadipate + CoA + NAD+ <=> Glutaryl-CoA + CO2 + NADH + H+ (R01933, EC 1.2.1.-). Catalysed by dihydrolipoyl dehydrogenase: lpdA; 2-oxoglutarate dehydrogenase E2 component (dihydrolipoamide succinyltransferase): odhB.
* Pyruvate => Acetyl-CoA. Pyruvate + CoA + NAD+ <=> Acetyl-CoA + CO2 + NADH + H+ (R00209, EC 1.2.1.104). Catalysed by pyruvate dehydrogenase E1 component subunit alpha: pdhA (GOY14_01625); pyruvate dehydrogenase E1 component subunit beta: GOY14_02100; dihydrolipoyl dehydrogenase: lpdA; pyruvate dehydrogenase E2 component (dihydrolipoyllysine-residue acetyltransferase): GOY14_00505.
* 3-Methyl-2-oxobutanoic acid => 2-Methylpropanoyl-CoA. 3-Methyl-2-oxobutanoic acid + CoA + NAD+ <=> 2-Methylpropanoyl-CoA + CO2 + NADH + H+ (R01210, EC 1.2.1.25). Catalysed by dihydrolipoyl dehydrogenase: lpdA.
* (S)-3-Methyl-2-oxopentanoic acid => (S)-2-Methylbutanoyl-CoA. (S)-3-Methyl-2-oxopentanoic acid + CoA + NAD+ <=> (S)-2-Methylbutanoyl-CoA + CO2 + NADH + H+ (R03171, EC 1.2.1.25). Catalysed by dihydrolipoyl dehydrogenase: lpdA.
* Oxaloacetate <=> L-Aspartate. L-Aspartate + 2-Oxoglutarate <=> Oxaloacetate + L-Glutamate (R00355, EC 2.6.1.1). Catalysed by aspartate aminotransferase: GOY14_00015.
* 4-Methyl-2-oxopentanoate => 3-Methylbutanoyl-CoA. 4-Methyl-2-oxopentanoate + CoA + NAD+ <=> 3-Methylbutanoyl-CoA + CO2 + NADH + H+ (R01651, EC 1.2.1.25). Catalysed by dihydrolipoyl dehydrogenase: lpdA.

Modules complete in this genome:
* Citrate cycle, first carbon oxidation, oxaloacetate => 2-oxoglutarate (M00010)
* Citrate cycle, second carbon oxidation, 2-oxoglutarate => oxaloacetate (M00011)
* Pyruvate oxidation, pyruvate => acetyl-CoA (M00307)
